MAG9 (Sahak212/metabolic_models): L-methionine biosynthesis II (plants)
Organism: an organism or community that the file does not name
3 reactions and 1 gene.

1. ATP:L-homoserine O-phosphotransferase (rxn01300_c0), EC 2.7.1.39
   ATP + L-Homoserine => H+ + ADP + O-Phospho-L-homoserine  (cytosol)
   Genes: contig_201_pilon_pilon_878311_877424
   KEGG R01771; MetaNetX MNXR100737

2. 5-Methyltetrahydropteroyltri-L-glutamate:L-homocysteine S-methyltransferase (rxn03052_c0), EC 2.1.1.14
   Homocysteine + 5-Methyltetrahydropteroyltri-L-glutamate => L-Methionine + Tetrahydropteroyltri-L-glutamate  (cytosol)
   KEGG R04405; MetaNetX MNXR101555

3. 5-methyltetrahydropteroyltri-L-glutamate:L-selenohomocysteine Se-methyltransferase (rxn16206_c0), EC 2.1.1.14
   5-Methyltetrahydropteroyltri-L-glutamate + Selenohomocysteine <=> Tetrahydropteroyltri-L-glutamate + Selenomethionine  (cytosol)